AGORA2 Bacillus thuringiensis serovar finitimus YBT 020: Terpenoid backbone biosynthesis
Organism: Bacillus thuringiensis serovar finitimus YBT 020
14 reactions and 9 genes.

- Glyceraldehyde 3-phosphate + H+ + Pyruvate => CO2 + 1-deoxy-D-xylulose 5-phosphate in the cytosol. 1-deoxy-D-xylulose 5-phosphate synthase (EC 4.1.3.37), encoded by 930170.3.4097.peg. MetaNetX MNXR55306.
- 1-deoxy-D-xylulose 5-phosphate + H+ + NADPH <=> 2-C-methyl-D-erythritol 4-phosphate + NADP+ in the cytosol. 1-deoxy-D-xylulose reductoisomerase, reversible (EC 1.1.1.267), encoded by YBT020_RS18960. MetaNetX MNXR1818.
- 2-C-methyl-D-erythritol 4-phosphate + CTP + H+ => 4-(cytidine 5-diphospho)-2-C-methyl-D-erythritol + Diphosphate in the cytosol. 2-C-methyl-D-erythritol 4-phosphate cytidylyltransferase (EC 2.7.7.60), encoded by YBT020_RS00545. MetaNetX MNXR69431.
- 4-(cytidine 5-diphospho)-2-C-methyl-D-erythritol + ATP => 2-phospho-4-(cytidine 5-diphospho)-2-C-methyl-D-erythritol + ADP + H+ in the cytosol. 4-(cytidine 5-diphospho)-2-C-methyl-D-erythritol kinase (EC 2.7.1.148), encoded by YBT020_RS00260. MetaNetX MNXR1102.
- 2-phospho-4-(cytidine 5-diphospho)-2-C-methyl-D-erythritol => 2-C-methyl-D-erythritol 2,4-cyclodiphosphate + CMP in the cytosol. 2-C-methyl-D-erythritol 2,4-cyclodiphosphate synthase (EC 4.6.1.12), encoded by YBT020_RS00550. MetaNetX MNXR3474.
- 2-C-methyl-D-erythritol 2,4-cyclodiphosphate + NADH => 1-hydroxy-2-methyl-2-(E)-butenyl 4-diphosphate + H2O + NAD+ in the cytosol. 2C-methyl-D-erythritol 2,4 cyclodiphosphate dehydratase (EC 1.17.7.1), encoded by YBT020_RS21310. MetaNetX MNXR55700.
- 1-hydroxy-2-methyl-2-(E)-butenyl 4-diphosphate + H+ + NADH => Dimethylallyl diphosphate + H2O + NAD+ in the cytosol. 1-hydroxy-2-methyl-2-(E)-butenyl 4-diphosphate reductase (dmpp) (EC 1.17.1.2), encoded by YBT020_RS21355. MetaNetX MNXR68731.
- 1-hydroxy-2-methyl-2-(E)-butenyl 4-diphosphate + H+ + NADPH <=> Dimethylallyl diphosphate + H2O + NADP+ in the cytosol. 4-hydroxy-3-methylbut-2-enyl diphosphate reductase (NADP), reversible (EC 1.17.1.2), encoded by YBT020_RS21355. MetaNetX MNXR71767.
- 1-hydroxy-2-methyl-2-(E)-butenyl 4-diphosphate + H+ + NADH => H2O + Isopentenyl diphosphate + NAD+ in the cytosol. 1-hydroxy-2-methyl-2-(E)-butenyl 4-diphosphate reductase (ipdp) (EC 1.17.1.2), encoded by YBT020_RS21355. MetaNetX MNXR55660.
- 2-trans,6-trans,10-trans-geranylgeranyl diphosphate(3-) + Isopentenyl diphosphate => all-trans-Pentaprenyl diphosphate + Diphosphate in the cytosol. geranylgeranyltranstransferase (EC 2.5.1.81), encoded by YBT020_RS08605 or YBT020_RS08595. MetaNetX MNXR71442.
- Isopentenyl diphosphate + all-trans-Pentaprenyl diphosphate => all-trans-Hexaprenyl diphosphate + Diphosphate in the cytosol. trans-pentaprenyltranstransferase (EC 2.5.1.90), encoded by YBT020_RS08605 or YBT020_RS08595. MetaNetX MNXR74519.
- all-trans-Hexaprenyl diphosphate + Isopentenyl diphosphate => all-trans-Heptaprenyl diphosphate + Diphosphate in the cytosol. trans-hexaprenyltranstransferase (EC 2.5.1.30), encoded by YBT020_RS08605 and YBT020_RS08595. MetaNetX MNXR69238.
- all-trans-Heptaprenyl diphosphate + Isopentenyl diphosphate => all-trans-Octaprenyl diphosphate + Diphosphate in the cytosol. all-trans-Heptaprenyltransferase (EC 2.5.1.90), no gene assigned. MetaNetX MNXR74518.
- 1-hydroxy-2-methyl-2-(E)-butenyl 4-diphosphate + H+ + NADPH => H2O + Isopentenyl diphosphate + NADP+ in the cytosol. isopentenyl-diphosphateNAD(P)+ oxidoreductase (EC 1.17.1.2), encoded by YBT020_RS21355. MetaNetX MNXR57060.

Genes: YBT020_RS00260, YBT020_RS21355, YBT020_RS18960, 930170.3.4097.peg, YBT020_RS08605, YBT020_RS08595, YBT020_RS21310, YBT020_RS00550, YBT020_RS00545